Path2Models BMID000000142566: Galactose metabolism
Organism: Riemerella anatipestifer (strain RA-GD)
7 reactions and 4 genes.
The model assigns no subsystems; reactions are grouped by the KEGG pathway of their KEGG reaction, so a group may be only a fragment of its pathway. Arrows are two-way because the pipeline did not curate directions.

1. ATP:alpha-D-glucose 6-phosphotransferase, EC 2.7.1.1, 2.7.1.2
   H(+) + alpha-D-glucose 6-phosphate(2-) + ADP <-> ATP + alpha-D-glucose  (intracellular)
   Genes: RIA_0638 or RIA_0867
   KEGG R01786

2. alpha-D-Glucose 6-phosphate phosphohydrolase, EC 3.1.3.9
   H2O + alpha-D-glucose 6-phosphate(2-) <-> phosphate + alpha-D-glucose  (intracellular)
   Genes: RIA_0638 or RIA_0867
   KEGG R01788

3. ATP:D-tagatose-6-phosphate 1-phosphotransferase, EC 2.7.1.11, 2.7.1.144, 2.7.1.145, 2.7.1.56
   H(+) + D-tagatose 1,6-bisphosphate + ADP <-> ATP + D-tagatofuranose 6-phosphate(2-)  (intracellular)
   Genes: RIA_1658
   KEGG R03236

4. CTP:D-Tagatose 6-phosphate 1-phosphotransferase, EC 2.7.1.11
   2 H(+) + D-tagatose 1,6-bisphosphate + CDP <-> CTP(3-) + D-tagatofuranose 6-phosphate(2-)  (intracellular)
   Genes: RIA_1658
   KEGG R03237

5. UTP:D-Tagatose 6-phosphate 1-phosphotransferase, EC 2.7.1.11
   2 H(+) + D-tagatose 1,6-bisphosphate + UDP <-> UTP (3-) + D-tagatofuranose 6-phosphate(2-)  (intracellular)
   Genes: RIA_1658
   KEGG R03238

6. ITP:D-Tagatose 6-phosphate 1-phosphotransferase, EC 2.7.1.11
   2 H(+) + D-tagatose 1,6-bisphosphate + IDP <-> ITP(3-) + D-tagatofuranose 6-phosphate(2-)  (intracellular)
   Genes: RIA_1658
   KEGG R03239

7. UDP-glucose 4-epimerase, EC 5.1.3.2
   UDP-D-glucose(2-) <-> UDP-alpha-D-galactose  (intracellular)
   Genes: RIA_1893
   KEGG R00291

Genes: RIA_0638, RIA_0867, RIA_1658, RIA_1893